CoA synthesis in Shigella flexneri 2a str 2457T
Subsystem of AGORA2 Shigella flexneri 2a str 2457T, a genome-scale metabolic model of Shigella flexneri 2a str 2457T, version 2.01. It holds 11 reactions and 9 genes.

reaction | equation | compartment | EC | gene rule | PMID
ACPS1: acyl-carrier protein synthase | apoprotein + CoA -> acyl carrier protein + H+ + adenosine 3,5-bismonophosphate(4-) | cytosol | 2.7.8.7 | S_RS14670 | -
MOHMT: 3-methyl-2-oxobutanoate hydroxymethyltransferase | 3-methyl-2-oxobutanoate + H2O + 5,10-Methylenetetrahydrofolate -> 2-Dehydropantoate + 5,6,7,8-Tetrahydrofolate | cytosol | 2.1.2.11 | 198215.9.4841.peg | -
DPR: 2-dehydropantoate 2-reductase | 2-Dehydropantoate + H+ + NADPH -> NADP+ + (R)-Pantoate | cytosol | 1.1.1.169 | 198215.9.4589.peg | -
PANTS: pantothenate synthase | beta-alanine + ATP + (R)-Pantoate -> AMP + H+ + (R)-Pantothenate + Diphosphate | cytosol | 6.3.2.1 | 198215.9.4842.peg | -
PNTK: Pantothenate Kinase | ATP + (R)-Pantothenate -> D-4-Phosphopantothenate + ADP + H+ | cytosol | 2.7.1.33 | 198215.9.2684_7.peg | -
PPNCL3: Phosphopantothenate-Cysteine Ligase | D-4-Phosphopantothenate + ATP + L-cysteine -> N-((R)-4-Phosphopantothenoyl)-L-cysteine + AMP + H+ + Diphosphate | cytosol | 6.3.2.-, 6.3.2.5 | S_RS21320 | -
PPCDC: Phosphopantothenoylcysteine Decarboxylase | N-((R)-4-Phosphopantothenoyl)-L-cysteine + H+ -> CO2 + Pantetheine 4-phosphate | cytosol | 4.1.1.36 | 198215.9.3868.peg | -
PTPAT: Phosphopantetheine Adenylyltransferase (Ec 2.7.7.3) | ATP + H+ + Pantetheine 4-phosphate -> Dephospho-CoA + Diphosphate | cytosol | - | 198215.9.3873_15.peg | -
DPCOAK: Dephospho Coenzyme A Kinase | ATP + Dephospho-CoA -> ADP + CoA + H+ | cytosol | 2.7.1.24 | 198215.9.4875_12.peg | -
r0578: ATP:Pantothenate 4-Phosphotransferase | ATP + pantetheine <-> ADP + H+ + Pantetheine 4-phosphate | cytosol | 2.7.1.33 | 198215.9.2684_7.peg | -
r0671: (R)-4-Phosphopantothenate:L-Cysteine Ligase Ec:6.3.2.5 | D-4-Phosphopantothenate + CTP + L-cysteine -> N-((R)-4-Phosphopantothenoyl)-L-cysteine + CMP + H+ + Diphosphate | cytosol | 6.3.2.5 | 198215.9.3868.peg | -